Cysteine and methionine metabolism in Methanosphaera stadtmanae DSM 3091
Subsystem of KBase model GCF_000012545.1, a genome-scale metabolic model of Methanosphaera stadtmanae DSM 3091. It holds 14 reactions and 10 genes.
The model file names no subsystems; reactions are grouped by the subsystem or pathway that their identifiers have in BiGG, VMH, KEGG or MetaCyc, so a group may be only a fragment of its pathway.

1. O3-acetyl-L-serine:hydrogen-sulfide 2-amino-2-carboxyethyltransferase, EC 2.5.1.47, 2.5.1.65
   H2S + O-Acetyl-L-serine => Acetate + L-Cysteine  (cytosol)
   Genes: cysK

2. S-methyl-5'-thioadenosine:phosphate S-methyl-5-thio-alpha-D-ribosyl-transferase, EC 2.4.2.28
   Phosphate + 5-Methylthioadenosine <=> Adenine + methylthioribose-1-phosphate  (cytosol)
   Genes: MSP_RS03225

3. 5-Methylthio-5-deoxy-D-ribose-1-phosphate ketol-isomerase, EC 5.3.1.23
   methylthioribose-1-phosphate <=> methylthioribulose-1-phosphate  (cytosol)
   Genes: mtnA

4. Acetyl-CoA:L-homoserine O-acetyltransferase, EC 2.3.1.31
   Acetyl-CoA + L-Homoserine => CoA + O-Acetyl-L-homoserine  (cytosol)
   Genes: MSP_RS07605 and metX

5. O-acetyl-L-homoserine acetate-lyase (L-homocysteine forming)
   H2S2O3 + O-Acetyl-L-homoserine + trdrd => Acetate + H+ + Sulfite + Homocysteine + trdox  (cytosol)
   Genes: MSP_RS03400

6. 5-Methyltetrahydropteroyltri-L-glutamate:L-homocysteine S-methyltransferase, EC 2.1.1.14
   Homocysteine + 5-Methyltetrahydropteroyltri-L-glutamate <=> L-Methionine + Tetrahydropteroyltri-L-glutamate  (cytosol)
   Genes: MSP_RS06130

7. ATP:L-methionine S-adenosyltransferase, EC 2.5.1.6
   H2O + ATP + L-Methionine => Phosphate + PPi + S-Adenosyl-L-methionine + H+  (cytosol)
   Genes: MSP_RS07305

8. L-methionine:oxidized-thioredoxin S-oxidoreductase, EC 1.8.4.13, 1.8.4.14
   H2O + L-Methionine + trdox <=> L-Methionine S-oxide + trdrd  (cytosol)
   Genes: msrA

9. S-Adenosyl-L-homocysteine hydrolase, EC 3.3.1.1
   H2O + S-Adenosyl-homocysteine <=> Homocysteine + Adenosine  (cytosol)
   Genes: MSP_RS05375

10. O-acetyl-L-homoserine:hydrogen sulfide S-(3-amino-3-carboxypropyl)transferase, EC 2.5.1.49, 4.2.99.10
   H2S + O-Acetyl-L-homoserine => Acetate + Homocysteine  (cytosol)
   Genes: MSP_RS03400

11. L-Cysteine hydrogen-sulfide-lyase (deaminating; pyruvate-forming), EC 4.1.99.1, 4.4.1.1, 4.4.1.28
   NH3 + Pyruvate + H+ + H2S => H2O + L-Cysteine  (cytosol)

12. Succinyl-CoA:L-homoserine O-succinyltransferase, EC 2.3.1.46
   Succinyl-CoA + L-Homoserine => CoA + O-Succinyl-L-homoserine  (cytosol)

13. O4-succinyl-L-homoserine:hydrogen sulfide S-(3-amino-3-carboxypropyl)transferase, EC 2.5.1.-, 2.5.1.48
   H2S + O-Succinyl-L-homoserine => Succinate + Homocysteine  (cytosol)
   Genes: MSP_RS03400

14. O-Succinyl-L-homoserine succinate-lyase (deaminating; 2-oxobutanoate-forming), EC 2.5.1.48, 4.3.1.-
   H2O + O-Succinyl-L-homoserine => NH3 + Succinate + H+ + 2-Oxobutyrate  (cytosol)

Genes: cysK, mtnA, MSP_RS03225, MSP_RS03400, MSP_RS06130, MSP_RS07305, msrA, MSP_RS07605, metX, MSP_RS05375